A KEGG organism pathway
Organism: Campylobacter ureolyticus (Prokaryotes > Bacteria > Campylobacterota > Campylobacter)
Derived from the reference map by orthology, which does not show that the pathway is active here.

## Reaction sequence 1
Step 1: Acetyl-[acyl-carrier protein] + Malonyl-[acyl-carrier protein] => Acetoacetyl-[acp]. Acetyl-[acyl-carrier protein] + Malonyl-[acyl-carrier protein] <=> Acetoacetyl-[acp] + CO2 + Acyl-carrier protein (R04355, EC 2.3.1.179). Catalysed by 3-oxoacyl-[acyl-carrier-protein] synthase II: fabF (CUREO_0165).
Step 2: Acetoacetyl-[acp] => (3R)-3-Hydroxybutanoyl-[acyl-carrier protein]. (3R)-3-Hydroxybutanoyl-[acyl-carrier protein] + NADP+ <=> Acetoacetyl-[acp] + NADPH + H+ (R04533, EC 1.1.1.100). Catalysed by 3-oxoacyl-[acyl-carrier protein] reductase: fabG (CUREO_0163).
Step 3: (3R)-3-Hydroxybutanoyl-[acyl-carrier protein] => But-2-enoyl-[acyl-carrier protein]. (3R)-3-Hydroxybutanoyl-[acyl-carrier protein] <=> But-2-enoyl-[acyl-carrier protein] + H2O (R04428, EC 4.2.1.59). Catalysed by 3-hydroxyacyl-[acyl-carrier-protein] dehydratase: fabZ (CUREO_0082).
Step 4: But-2-enoyl-[acyl-carrier protein] => Butyryl-[acp]. Butyryl-[acp] + NAD+ <=> But-2-enoyl-[acyl-carrier protein] + NADH + H+ (R04429, EC 1.3.1.9). Catalysed by enoyl-[acyl-carrier protein] reductase I: fabI (CUREO_1385). Alternatively: Butyryl-[acp] + NADP+ <=> But-2-enoyl-[acyl-carrier protein] + NADPH + H+ (R04430, EC 1.3.1.10). Catalysed by enoyl-[acyl-carrier protein] reductase I: fabI.
Step 5: Butyryl-[acp] + Malonyl-[acyl-carrier protein] => 3-Oxohexanoyl-[acp]. Butyryl-[acp] + Malonyl-[acyl-carrier protein] <=> 3-Oxohexanoyl-[acp] + CO2 + Acyl-carrier protein (R04952, EC 2.3.1.179). Catalysed by 3-oxoacyl-[acyl-carrier-protein] synthase II: fabF.
Step 6: 3-Oxohexanoyl-[acp] => (3R)-3-Hydroxyhexanoyl-[acyl-carrier protein]. (3R)-3-Hydroxyhexanoyl-[acyl-carrier protein] + NADP+ <=> 3-Oxohexanoyl-[acp] + NADPH + H+ (R04953, EC 1.1.1.100). Catalysed by 3-oxoacyl-[acyl-carrier protein] reductase: fabG.
Step 7: (3R)-3-Hydroxyhexanoyl-[acyl-carrier protein] => trans-Hex-2-enoyl-[acp]. (3R)-3-Hydroxyhexanoyl-[acyl-carrier protein] <=> trans-Hex-2-enoyl-[acp] + H2O (R04954, EC 4.2.1.59). Catalysed by 3-hydroxyacyl-[acyl-carrier-protein] dehydratase: fabZ.
Step 8: trans-Hex-2-enoyl-[acp] => Hexanoyl-[acp]. Hexanoyl-[acp] + NAD+ <=> trans-Hex-2-enoyl-[acp] + NADH + H+ (R04955, EC 1.3.1.9). Catalysed by enoyl-[acyl-carrier protein] reductase I: fabI. Alternatively: Hexanoyl-[acp] + NADP+ <=> trans-Hex-2-enoyl-[acp] + NADPH + H+ (R04956, EC 1.3.1.10). Catalysed by enoyl-[acyl-carrier protein] reductase I: fabI.
Step 9: Hexanoyl-[acp] + Malonyl-[acyl-carrier protein] => 3-Oxooctanoyl-[acp]. Hexanoyl-[acp] + Malonyl-[acyl-carrier protein] <=> 3-Oxooctanoyl-[acp] + CO2 + Acyl-carrier protein (R04957, EC 2.3.1.179). Catalysed by 3-oxoacyl-[acyl-carrier-protein] synthase II: fabF.
Step 10: 3-Oxooctanoyl-[acp] => (3R)-3-Hydroxyoctanoyl-[acyl-carrier protein]. (3R)-3-Hydroxyoctanoyl-[acyl-carrier protein] + NADP+ <=> 3-Oxooctanoyl-[acp] + NADPH + H+ (R04536, EC 1.1.1.100). Catalysed by 3-oxoacyl-[acyl-carrier protein] reductase: fabG.
Step 11: (3R)-3-Hydroxyoctanoyl-[acyl-carrier protein] => trans-Oct-2-enoyl-[acp]. (3R)-3-Hydroxyoctanoyl-[acyl-carrier protein] <=> trans-Oct-2-enoyl-[acp] + H2O (R04537, EC 4.2.1.59). Catalysed by 3-hydroxyacyl-[acyl-carrier-protein] dehydratase: fabZ.
Step 12: trans-Oct-2-enoyl-[acp] => Octanoyl-[acp]. Octanoyl-[acp] + NAD+ <=> trans-Oct-2-enoyl-[acp] + NADH + H+ (R04958, EC 1.3.1.9). Catalysed by enoyl-[acyl-carrier protein] reductase I: fabI. Alternatively: Octanoyl-[acp] + NADP+ <=> trans-Oct-2-enoyl-[acp] + NADPH + H+ (R04959, EC 1.3.1.10). Catalysed by enoyl-[acyl-carrier protein] reductase I: fabI.
Step 13: Octanoyl-[acp] + Malonyl-[acyl-carrier protein] => 3-Oxodecanoyl-[acp]. Octanoyl-[acp] + Malonyl-[acyl-carrier protein] <=> 3-Oxodecanoyl-[acp] + CO2 + Acyl-carrier protein (R04960, EC 2.3.1.179). Catalysed by 3-oxoacyl-[acyl-carrier-protein] synthase II: fabF.
Step 14: 3-Oxodecanoyl-[acp] => (3R)-3-Hydroxydecanoyl-[acyl-carrier protein]. (3R)-3-Hydroxydecanoyl-[acyl-carrier protein] + NADP+ <=> 3-Oxodecanoyl-[acp] + NADPH (R04534, EC 1.1.1.100). Catalysed by 3-oxoacyl-[acyl-carrier protein] reductase: fabG.
Step 15: (3R)-3-Hydroxydecanoyl-[acyl-carrier protein] => trans-Dec-2-enoyl-[acp]. (3R)-3-Hydroxydecanoyl-[acyl-carrier protein] <=> trans-Dec-2-enoyl-[acp] + H2O (R04535, EC 4.2.1.59). Catalysed by 3-hydroxyacyl-[acyl-carrier-protein] dehydratase: fabZ.
Step 16: trans-Dec-2-enoyl-[acp] => Decanoyl-[acp]. Decanoyl-[acp] + NAD+ <=> trans-Dec-2-enoyl-[acp] + NADH + H+ (R04961, EC 1.3.1.9). Catalysed by enoyl-[acyl-carrier protein] reductase I: fabI. Alternatively: Decanoyl-[acp] + NADP+ <=> trans-Dec-2-enoyl-[acp] + NADPH + H+ (R04962, EC 1.3.1.10). Catalysed by enoyl-[acyl-carrier protein] reductase I: fabI.
Step 17: Decanoyl-[acp] + Malonyl-[acyl-carrier protein] => 3-Oxododecanoyl-[acp]. Decanoyl-[acp] + Malonyl-[acyl-carrier protein] <=> 3-Oxododecanoyl-[acp] + CO2 + Acyl-carrier protein (R04963, EC 2.3.1.179). Catalysed by 3-oxoacyl-[acyl-carrier-protein] synthase II: fabF.
Step 18: 3-Oxododecanoyl-[acp] => (3R)-3-Hydroxydodecanoyl-[acyl-carrier protein]. (3R)-3-Hydroxydodecanoyl-[acyl-carrier protein] + NADP+ <=> 3-Oxododecanoyl-[acp] + NADPH + H+ (R04964, EC 1.1.1.100). Catalysed by 3-oxoacyl-[acyl-carrier protein] reductase: fabG.
Step 19: (3R)-3-Hydroxydodecanoyl-[acyl-carrier protein] => trans-Dodec-2-enoyl-[acp]. (3R)-3-Hydroxydodecanoyl-[acyl-carrier protein] <=> trans-Dodec-2-enoyl-[acp] + H2O (R04965, EC 4.2.1.59). Catalysed by 3-hydroxyacyl-[acyl-carrier-protein] dehydratase: fabZ.
Step 20: trans-Dodec-2-enoyl-[acp] => Dodecanoyl-[acyl-carrier protein]. Dodecanoyl-[acyl-carrier protein] + NAD+ <=> trans-Dodec-2-enoyl-[acp] + NADH + H+ (R04724, EC 1.3.1.9). Catalysed by enoyl-[acyl-carrier protein] reductase I: fabI. Alternatively: Dodecanoyl-[acyl-carrier protein] + NADP+ <=> trans-Dodec-2-enoyl-[acp] + NADPH + H+ (R04725, EC 1.3.1.10). Catalysed by enoyl-[acyl-carrier protein] reductase I: fabI.
Step 21: Dodecanoyl-[acyl-carrier protein] + Malonyl-[acyl-carrier protein] => 3-Oxotetradecanoyl-[acp]. Dodecanoyl-[acyl-carrier protein] + Malonyl-[acyl-carrier protein] <=> 3-Oxotetradecanoyl-[acp] + CO2 + Acyl-carrier protein (R04726, EC 2.3.1.179). Catalysed by 3-oxoacyl-[acyl-carrier-protein] synthase II: fabF.
Step 22: 3-Oxotetradecanoyl-[acp] => (3R)-3-Hydroxytetradecanoyl-[acyl-carrier protein]. (3R)-3-Hydroxytetradecanoyl-[acyl-carrier protein] + NADP+ <=> 3-Oxotetradecanoyl-[acp] + NADPH + H+ (R04566, EC 1.1.1.100). Catalysed by 3-oxoacyl-[acyl-carrier protein] reductase: fabG.
Step 23: (3R)-3-Hydroxytetradecanoyl-[acyl-carrier protein] => trans-Tetradec-2-enoyl-[acp]. (3R)-3-Hydroxytetradecanoyl-[acyl-carrier protein] <=> trans-Tetradec-2-enoyl-[acp] + H2O (R04568, EC 4.2.1.59). Catalysed by 3-hydroxyacyl-[acyl-carrier-protein] dehydratase: fabZ.
Step 24: trans-Tetradec-2-enoyl-[acp] => Tetradecanoyl-[acp]. Tetradecanoyl-[acp] + NAD+ <=> trans-Tetradec-2-enoyl-[acp] + NADH + H+ (R04966, EC 1.3.1.9). Catalysed by enoyl-[acyl-carrier protein] reductase I: fabI. Alternatively: Tetradecanoyl-[acp] + NADP+ <=> trans-Tetradec-2-enoyl-[acp] + NADPH + H+ (R04967, EC 1.3.1.10). Catalysed by enoyl-[acyl-carrier protein] reductase I: fabI.
Step 25: Tetradecanoyl-[acp] + Malonyl-[acyl-carrier protein] => 3-Oxohexadecanoyl-[acp]. Tetradecanoyl-[acp] + Malonyl-[acyl-carrier protein] <=> 3-Oxohexadecanoyl-[acp] + CO2 + Acyl-carrier protein (R04968, EC 2.3.1.179). Catalysed by 3-oxoacyl-[acyl-carrier-protein] synthase II: fabF.
Step 26: 3-Oxohexadecanoyl-[acp] => (3R)-3-Hydroxypalmitoyl-[acyl-carrier protein]. (3R)-3-Hydroxypalmitoyl-[acyl-carrier protein] + NADP+ <=> 3-Oxohexadecanoyl-[acp] + NADPH + H+ (R04543, EC 1.1.1.100). Catalysed by 3-oxoacyl-[acyl-carrier protein] reductase: fabG.
Step 27: (3R)-3-Hydroxypalmitoyl-[acyl-carrier protein] => trans-Hexadec-2-enoyl-[acp]. (3R)-3-Hydroxypalmitoyl-[acyl-carrier protein] <=> trans-Hexadec-2-enoyl-[acp] + H2O (R04544, EC 4.2.1.59). Catalysed by 3-hydroxyacyl-[acyl-carrier-protein] dehydratase: fabZ.
Step 28: trans-Hexadec-2-enoyl-[acp] => Hexadecanoyl-[acp]. Hexadecanoyl-[acp] + NAD+ <=> trans-Hexadec-2-enoyl-[acp] + NADH + H+ (R04969, EC 1.3.1.9). Catalysed by enoyl-[acyl-carrier protein] reductase I: fabI. Alternatively: Hexadecanoyl-[acp] + NADP+ <=> trans-Hexadec-2-enoyl-[acp] + NADPH + H+ (R04970, EC 1.3.1.10). Catalysed by enoyl-[acyl-carrier protein] reductase I: fabI.

## Reaction sequence 2 (genes listed for only part of it)
Step 1: Acetyl-CoA => Malonyl-CoA. ATP + Acetyl-CoA + HCO3- <=> ADP + Orthophosphate + Malonyl-CoA (R00742, EC 6.4.1.2). Catalysed by acetyl-CoA carboxylase, biotin carboxylase subunit: accC (CUREO_0229); acetyl-CoA carboxylase carboxyl transferase subunit alpha: accA (CUREO_0166); acetyl-CoA carboxylase carboxyl transferase subunit beta: accD (CUREO_0555); acetyl-CoA carboxylase biotin carboxyl carrier protein: accB (CUREO_0228).
Step 2: Malonyl-CoA => Malonyl-[acyl-carrier protein]. Malonyl-CoA + Acyl-carrier protein <=> CoA + Malonyl-[acyl-carrier protein] (R01626, EC 2.3.1.39). Catalysed by [acyl-carrier-protein] S-malonyltransferase: fabD (CUREO_0551).
Step 3: From the substrate of step 1: Acetyl-CoA => Acetyl-[acyl-carrier protein]. Reaction R01624. No gene is listed for this step.
Step 4: Acetyl-[acyl-carrier protein] + Malonyl-[acyl-carrier protein] => Acetoacetyl-[acp]. Reaction R04355 (fabF), as in step 1 of reaction sequence 1.
Alternative to steps 3-4: Acetyl-CoA + Malonyl-[acyl-carrier protein] => Acetoacetyl-[acp]. Acetyl-CoA + Malonyl-[acyl-carrier protein] <=> Acetoacetyl-[acp] + CoA + CO2 (R10707, EC 2.3.1.180). Catalysed by 3-oxoacyl-[acyl-carrier-protein] synthase III: fabH (CUREO_0162).

## Further reactions
Hexadecanoyl-[acp] => 3-Oxostearoyl-[acp]. Hexadecanoyl-[acp] + Malonyl-[acyl-carrier protein] <=> 3-Oxostearoyl-[acp] + Acyl-carrier protein + CO2 (R07762, EC 2.3.1.179). Catalysed by 3-oxoacyl-[acyl-carrier-protein] synthase II: fabF.
3-Oxostearoyl-[acp] => (3R)-3-Hydroxyoctadecanoyl-[acyl-carrier protein]. 3-Oxostearoyl-[acp] + NADPH + H+ <=> (3R)-3-Hydroxyoctadecanoyl-[acyl-carrier protein] + NADP+ (R07763, EC 1.1.1.100). Catalysed by 3-oxoacyl-[acyl-carrier protein] reductase: fabG.
(3R)-3-Hydroxyoctadecanoyl-[acyl-carrier protein] => (2E)-Octadecenoyl-[acp]. (3R)-3-Hydroxyoctadecanoyl-[acyl-carrier protein] <=> (2E)-Octadecenoyl-[acp] + H2O (R07764, EC 2.3.1.-, 4.2.1.-). Catalysed by 3-hydroxyacyl-[acyl-carrier-protein] dehydratase: fabZ.
(2E)-Octadecenoyl-[acp] => Octadecanoyl-[acyl-carrier protein]. (2E)-Octadecenoyl-[acp] + NADH + H+ <=> Octadecanoyl-[acyl-carrier protein] + NAD+ (R07765, EC 1.3.1.9). Catalysed by enoyl-[acyl-carrier protein] reductase I: fabI.

Name of this pathway: Fatty acid metabolism - Campylobacter ureolyticus
KEGG pathway cure01212
Class: Pathway map

## Modules complete in this genome
Fatty acid biosynthesis, initiation (M00082)
Fatty acid biosynthesis, elongation (M00083)
